bja00270 bja00300 in an organism or community that the file does not name
Subsystem of nodulatedPlant (diCenzo-Lab/011_2023_Soybean_FBA), a genome-scale metabolic model of an organism or community that the file does not name. It holds 3 reactions and 4 genes.
The model file names no subsystems; reactions are grouped by the subsystem or pathway that their identifiers have in BiGG, VMH, KEGG or MetaCyc, so a group may be only a fragment of its pathway.

1. Bacteroid_ASPKi
   Bacteroid_asp__L + Bacteroid_atp => Bacteroid_4pasp + Bacteroid_adp  (cytosol)
   Genes: Bacteroid_blr0216

2. Bacteroid_ASADi
   Bacteroid_aspsa + Bacteroid_nadp + Bacteroid_pi <=> Bacteroid_4pasp + Bacteroid_h + Bacteroid_nadph  (cytosol)
   Genes: Bacteroid_bll0501 or Bacteroid_blr4687

3. Bacteroid_HSDy
   Bacteroid_hom__L + Bacteroid_nadp <=> Bacteroid_aspsa + Bacteroid_h + Bacteroid_nadph  (cytosol)
   Genes: Bacteroid_blr4362

Genes: Bacteroid_bll0501, Bacteroid_blr4687, Bacteroid_blr0216, Bacteroid_blr4362